Biosynthesis of secondary metabolites - Tenebrio molitor (yellow mealworm) (part 2 of 2)
KEGG pathway tmol01110
Organism: Tenebrio molitor (yellow mealworm) (Eukaryotes > Animals > Insects > Coleoptera)
Projected from a reference pathway through KEGG orthologs, so not all of it need apply to this organism.
Only part of this genome's gene assignments is listed here.

## Further reactions
- Phosphatidylcholine <=> (9Z,12Z,15Z)-Octadecatrienoic acid. Phosphatidylcholine + H2O <=> 1-Acyl-sn-glycero-3-phosphocholine + (9Z,12Z,15Z)-Octadecatrienoic acid (R07859, EC 3.1.1.4). Catalysed by secretory phospholipase A2: 138130351, sPLA2A (138141465); phospholipase B1, membrane-associated: 138136015; calcium-independent phospholipase A2: iPLA2-VIA (138122428).
- Phosphatidylethanolamine <=> 1,2-Diacyl-sn-glycerol. Phosphatidylethanolamine + H2O <=> 1,2-Diacyl-sn-glycerol + Ethanolamine phosphate (R02052, EC 3.1.4.62). Catalysed by sphingomyelin synthase / ceramide phosphoethanolamine synthase / phosphatidylethanolamine phospholipase C: 138140844; ceramide phosphoethanolamine synthase / phosphatidylethanolamine phospholipase C: 138130104.
- Phosphatidylethanolamine <=> 1,2-Diacyl-sn-glycerol. CDP-ethanolamine + 1,2-Diacyl-sn-glycerol <=> CMP + Phosphatidylethanolamine (R02057, EC 2.7.8.1). Catalysed by ethanolaminephosphotransferase: 138124974, bbc (138132439).
- ADP <=> ATP. ATP + NDP <=> ADP + Nucleoside triphosphate (R00331, EC 2.7.4.6). Catalysed by nucleoside-diphosphate kinase: nmdyn-D7 (138123294), awd (138141318); adenylate/nucleoside-diphosphate kinase: 138127125.
- L-Ornithine <=> L-Glutamate 5-semialdehyde. L-Ornithine + 2-Oxoglutarate <=> L-Glutamate 5-semialdehyde + L-Glutamate (R00667, EC 2.6.1.13). Catalysed by ornithine--oxo-acid transaminase: Oat (138136512).
- L-Glutamate 5-semialdehyde <=> L-Glutamyl 5-phosphate. L-Glutamate 5-semialdehyde + Orthophosphate + NADP+ <=> L-Glutamyl 5-phosphate + NADPH + H+ (R03313, EC 1.2.1.41). Catalysed by delta-1-pyrroline-5-carboxylate synthetase: P5CS.
- L-Ornithine <=> Putrescine. L-Ornithine <=> Putrescine + CO2 (R00670, EC 4.1.1.17). Catalysed by ornithine decarboxylase: 138124793.
- S-Adenosylmethioninamine + Putrescine <=> Spermidine. S-Adenosylmethioninamine + Putrescine <=> 5'-Methylthioadenosine + Spermidine (R01920, EC 2.5.1.16). Catalysed by spermidine synthase: SpdS (138130001).
- sn-Glycerol 3-phosphate <=> Glycerone phosphate. sn-Glycerol 3-phosphate + NAD+ <=> Glycerone phosphate + NADH + H+ (R00842, EC 1.1.1.8). Catalysed by glycerol-3-phosphate dehydrogenase (NAD+): Gpdh1 (138136014).
- sn-Glycerol 3-phosphate <=> Glycerone phosphate. sn-Glycerol 3-phosphate + FAD <=> Glycerone phosphate + FADH2 (R00848, EC 1.1.5.3). Catalysed by glycerol-3-phosphate dehydrogenase: 138131267.
- sn-Glycerol 3-phosphate <=> 1-Acyl-sn-glycerol 3-phosphate. sn-Glycerol 3-phosphate + Acyl-CoA <=> 1-Acyl-sn-glycerol 3-phosphate + CoA (R00851, EC 2.3.1.15). Catalysed by glycerol-3-phosphate O-acyltransferase 1/2: mino (138126811).
- D-Ribulose 5-phosphate <=> D-Xylulose 5-phosphate (R01529, EC 5.1.3.1). Catalysed by ribulose-phosphate 3-epimerase: Rpe (138136825).
- 4-Hydroxy-3-polyprenylbenzoate <=> 3,4-Dihydroxy-5-polyprenylbenzoate. 4-Hydroxy-3-polyprenylbenzoate + 2 Reduced [2Fe-2S] ferredoxin + Oxygen + 2 H+ <=> 3,4-Dihydroxy-5-polyprenylbenzoate + 2 Oxidized [2Fe-2S] ferredoxin + H2O (R08770, EC 1.14.15.45). Catalysed by 4-hydroxy-3-polyprenylbenzoate 5-hydroxylase / 2-methoxy-6-polyprenylphenol 4-hydroxylase: Coq6 (138124723).
- 3,4-Dihydroxy-5-polyprenylbenzoate <=> 3-Methoxy-4-hydroxy-5-polyprenylbenzoate. 3,4-Dihydroxy-5-polyprenylbenzoate + S-Adenosyl-L-methionine <=> 3-Methoxy-4-hydroxy-5-polyprenylbenzoate + S-Adenosyl-L-homocysteine (R08771, EC 2.1.1.114). Catalysed by polyprenyldihydroxybenzoate methyltransferase / 3-demethylubiquinol 3-O-methyltransferase: 138123444.
- 2-Polyprenyl-6-methoxyphenol <=> 2-Polyprenyl-6-methoxy-1,4-benzoquinone. 2-Polyprenyl-6-methoxyphenol + Oxygen <=> 2-Polyprenyl-6-methoxy-1,4-benzoquinone + H2O (R08773, EC 1.14.13.-). Catalysed by 4-hydroxy-3-polyprenylbenzoate 5-hydroxylase / 2-methoxy-6-polyprenylphenol 4-hydroxylase: Coq6.
- 2-Polyprenyl-6-methoxy-1,4-benzoquinone <=> 2-Polyprenyl-3-methyl-6-methoxy-1,4-benzoquinone. 2-Polyprenyl-6-methoxy-1,4-benzoquinone + S-Adenosyl-L-methionine <=> 2-Polyprenyl-3-methyl-6-methoxy-1,4-benzoquinone + S-Adenosyl-L-homocysteine (R08774). Catalysed by 2-methoxy-6-polyprenyl-1,4-benzoquinol methylase: 138128020, 138128186, Coq5, 138129314.
- 2-Polyprenyl-3-methyl-5-hydroxy-6-methoxy-1,4-benzoquinone <=> Ubiquinone. 2-Polyprenyl-3-methyl-5-hydroxy-6-methoxy-1,4-benzoquinone + S-Adenosyl-L-methionine <=> Ubiquinone + S-Adenosyl-L-homocysteine (R08781, EC 2.1.1.64). Catalysed by polyprenyldihydroxybenzoate methyltransferase / 3-demethylubiquinol 3-O-methyltransferase: 138123444.
- 2-Polyprenyl-3-methyl-6-methoxy-1,4-benzoquinone <=> 2-Polyprenyl-3-methyl-5-hydroxy-6-methoxy-1,4-benzoquinone. 2-Polyprenyl-3-methyl-6-methoxy-1,4-benzoquinone + NADH + Oxygen <=> 2-Polyprenyl-3-methyl-5-hydroxy-6-methoxy-1,4-benzoquinone + NAD+ + H2O (R13408, EC 1.14.13.253). Catalysed by 3-demethoxyubiquinone 3-hydroxylase (NADH): Coq7 (138131651).
- D-Fructose 6-phosphate <=> D-Fructose 1,6-bisphosphate. ATP + D-Fructose 6-phosphate <=> ADP + D-Fructose 1,6-bisphosphate (R00756, EC 2.7.1.11). Catalysed by 6-phosphofructokinase 1: Pfk (138131527).
- D-Fructose 1,6-bisphosphate <=> Glycerone phosphate + D-Glyceraldehyde 3-phosphate (R01068, EC 4.1.2.13). Catalysed by fructose-bisphosphate aldolase, class I: Ald1 (138128943).
- D-Glyceraldehyde 3-phosphate <=> Glycerone phosphate (R01015, EC 5.3.1.1). Catalysed by triosephosphate isomerase (TIM): Tpi (138133787).
- D-Glyceraldehyde 3-phosphate + D-Fructose 6-phosphate <=> D-Erythrose 4-phosphate + D-Xylulose 5-phosphate. D-Fructose 6-phosphate + D-Glyceraldehyde 3-phosphate <=> D-Erythrose 4-phosphate + D-Xylulose 5-phosphate (R01067, EC 2.2.1.1). Catalysed by transketolase: 138140202.
- D-Glyceraldehyde 3-phosphate + Sedoheptulose 7-phosphate <=> D-Xylulose 5-phosphate + D-Ribose 5-phosphate. Sedoheptulose 7-phosphate + D-Glyceraldehyde 3-phosphate <=> D-Ribose 5-phosphate + D-Xylulose 5-phosphate (R01641, EC 2.2.1.1). Catalysed by transketolase: 138140202.
- D-Ribose 5-phosphate <=> 5-Phospho-alpha-D-ribose 1-diphosphate. ATP + D-Ribose 5-phosphate <=> AMP + 5-Phospho-alpha-D-ribose 1-diphosphate (R01049, EC 2.7.6.1). Catalysed by ribose-phosphate pyrophosphokinase: Prps (138122121).
- D-Ribose 5-phosphate <=> D-Ribulose 5-phosphate (R01056, EC 5.3.1.6). Catalysed by ribose 5-phosphate isomerase A: Rpi (138133233).
- D-Glyceraldehyde 3-phosphate + Sedoheptulose 7-phosphate <=> D-Erythrose 4-phosphate + D-Fructose 6-phosphate. Sedoheptulose 7-phosphate + D-Glyceraldehyde 3-phosphate <=> D-Erythrose 4-phosphate + D-Fructose 6-phosphate (R08575, EC 2.2.1.2). Catalysed by transaldolase: Taldo (138134623).
- D-Fructose 6-phosphate <=> D-Fructose 1,6-bisphosphate. D-Fructose 1,6-bisphosphate + H2O <=> D-Fructose 6-phosphate + Orthophosphate (R00762, EC 3.1.3.11). Catalysed by fructose-1,6-bisphosphatase I: 138131858, fbp (138134816).
- L-2-Aminoadipate <=> 2-Oxoadipate. L-2-Aminoadipate + 2-Oxoglutarate <=> 2-Oxoadipate + L-Glutamate (R01939, EC 2.6.1.39). Catalysed by kynurenine/2-aminoadipate aminotransferase: 138123707.
- 2-Oxoadipate <=> Glutaryl-CoA. 2-Oxoadipate + CoA + NAD+ <=> Glutaryl-CoA + CO2 + NADH + H+ (R01933, EC 1.2.1.-). Catalysed by dihydrolipoyl dehydrogenase: 138125443; 2-oxoglutarate dehydrogenase E2 component (dihydrolipoamide succinyltransferase): 138123214; 2-oxoadipate dehydrogenase E1 component: 138124601.
- Glutaryl-CoA <=> Crotonoyl-CoA. Glutaryl-CoA + Electron-transferring flavoprotein <=> Crotonoyl-CoA + Reduced electron-transferring flavoprotein + CO2 (R02488, EC 1.3.8.6). Catalysed by glutaryl-CoA dehydrogenase: 138139785.
- L-2-Aminoadipate 6-semialdehyde <=> N6-(L-1,3-Dicarboxypropyl)-L-lysine. N6-(L-1,3-Dicarboxypropyl)-L-lysine + NAD+ + H2O <=> L-Glutamate + L-2-Aminoadipate 6-semialdehyde + NADH + H+ (R02313, EC 1.5.1.9). Catalysed by alpha-aminoadipic semialdehyde synthase: LKRSDH (138127038).
- N6-(L-1,3-Dicarboxypropyl)-L-lysine <=> L-Lysine. N6-(L-1,3-Dicarboxypropyl)-L-lysine + NADP+ + H2O <=> L-Lysine + 2-Oxoglutarate + NADPH + H+ (R00716, EC 1.5.1.8). Catalysed by alpha-aminoadipic semialdehyde synthase: LKRSDH.
- L-2-Aminoadipate <=> L-2-Aminoadipate 6-semialdehyde. L-2-Aminoadipate 6-semialdehyde + NAD+ + H2O <=> L-2-Aminoadipate + NADH + H+ (R03102, EC 1.2.1.31). Catalysed by aldehyde dehydrogenase family 7 member A1: Aldh7A1.
- L-2-Aminoadipate <=> L-2-Aminoadipate 6-semialdehyde. L-2-Aminoadipate 6-semialdehyde + NADP+ + H2O <=> L-2-Aminoadipate + NADPH + H+ (R03103, EC 1.2.1.31). Catalysed by aldehyde dehydrogenase family 7 member A1: Aldh7A1.
- Cephalosporin C <=> (7R)-7-(5-Carboxy-5-oxopentanoyl)aminocephalosporinate. Cephalosporin C + H2O + Oxygen <=> (7R)-7-(5-Carboxy-5-oxopentanoyl)aminocephalosporinate + Ammonia + Hydrogen peroxide (R07400, EC 1.4.3.3). Catalysed by D-amino-acid oxidase: Daao2 (138136064).
- S-Adenosyl-L-methionine <=> S-Adenosylmethioninamine. S-Adenosyl-L-methionine + H+ <=> S-Adenosylmethioninamine + CO2 (R00178, EC 4.1.1.50). Catalysed by S-adenosylmethionine decarboxylase: SamDC (138137856).
- L-Arginine <=> Urea + L-Ornithine. L-Arginine + H2O <=> L-Ornithine + Urea (R00551, EC 3.5.3.1). Catalysed by arginase: arg (138131226).
- L-Arginine <=> L-Citrulline. 2 L-Arginine + 4 Oxygen + 3 NADPH + 3 H+ <=> 2 Nitric oxide + 2 L-Citrulline + 3 NADP+ + 4 H2O (R00557, EC 1.14.13.39). Catalysed by nitric-oxide synthase, brain: Nos (138126871).
- Propanoyl-CoA <=> (S)-Methylmalonyl-CoA. ATP + Propanoyl-CoA + HCO3- <=> ADP + Orthophosphate + (S)-Methylmalonyl-CoA (R01859, EC 6.4.1.3). Catalysed by propionyl-CoA carboxylase alpha subunit: 138130506; propionyl-CoA carboxylase beta subunit: 138131587.
- Isocitrate <=> 2-Oxoglutarate. Isocitrate + NAD+ <=> 2-Oxoglutarate + CO2 + NADH + H+ (R00709, EC 1.1.1.41). Catalysed by isocitrate dehydrogenase (NAD+): Idh3b (138125798), 138132089.
- (S)-Malate <=> Fumarate. (S)-Malate <=> Fumarate + H2O (R01082, EC 4.2.1.2). Catalysed by fumarate hydratase, class II: 138131221.
- D-Glucose 1-phosphate <=> alpha-D-Glucose 6-phosphate (R00959, EC 5.4.2.2). Catalysed by phosphoglucomutase: Pgm1 (138127717); phosphoglucomutase / phosphopentomutase: Pgm2a (138126275).
- alpha-D-Glucose 6-phosphate <=> beta-D-Glucose 6-phosphate (R02739, EC 5.1.3.15, 5.3.1.9). Catalysed by glucose-6-phosphate 1-epimerase: 138139938; glucose-6-phosphate isomerase: Pgi (138124301).
- beta-D-Glucose 6-phosphate <=> D-Glucono-1,5-lactone 6-phosphate. beta-D-Glucose 6-phosphate + NADP+ <=> D-Glucono-1,5-lactone 6-phosphate + NADPH + H+ (R02736, EC 1.1.1.363, 1.1.1.49). Catalysed by glucose-6-phosphate 1-dehydrogenase: Zw (138140116).
- D-Glucono-1,5-lactone 6-phosphate <=> 6-Phospho-D-gluconate. D-Glucono-1,5-lactone 6-phosphate + H2O <=> 6-Phospho-D-gluconate (R02035, EC 3.1.1.31). Catalysed by 6-phosphogluconolactonase: Pgls (138138106).
- 6-Phospho-D-gluconate <=> D-Ribulose 5-phosphate. 6-Phospho-D-gluconate + NADP+ <=> D-Ribulose 5-phosphate + CO2 + NADPH + H+ (R01528, EC 1.1.1.44). Catalysed by 6-phosphogluconate dehydrogenase: Pgd (138131388).
- 6-Phospho-D-gluconate <=> D-Ribulose 5-phosphate. 6-Phospho-D-gluconate + NAD+ <=> D-Ribulose 5-phosphate + CO2 + NADH + H+ (R10221, EC 1.1.1.343). Catalysed by 6-phosphogluconate dehydrogenase: Pgd.
- beta-D-Glucose 6-phosphate <=> D-Glucono-1,5-lactone 6-phosphate. beta-D-Glucose 6-phosphate + NAD+ <=> D-Glucono-1,5-lactone 6-phosphate + NADH + H+ (R10907, EC 1.1.1.363). Catalysed by glucose-6-phosphate 1-dehydrogenase: Zw.
- alpha-D-Glucose 6-phosphate <=> beta-D-Fructose 6-phosphate (R02740, EC 5.3.1.9). Catalysed by glucose-6-phosphate isomerase: Pgi.
- alpha-D-Glucose 6-phosphate <=> D-Fructose 6-phosphate (R13199, EC 5.3.1.9). Catalysed by glucose-6-phosphate isomerase: Pgi.
- D-Glucose 1-phosphate <=> D-Glucose 6-phosphate (R08639, EC 5.4.2.2). Catalysed by phosphoglucomutase: Pgm1.
- D-Glucose 6-phosphate <=> D-Fructose 6-phosphate (R00771, EC 5.3.1.9). Catalysed by glucose-6-phosphate isomerase: Pgi.
- D-Glucose 6-phosphate <=> 1D-myo-Inositol 3-phosphate (R07324, EC 5.5.1.4). Catalysed by myo-inositol-1-phosphate synthase: Inos (138138072).
- 1D-myo-Inositol 3-phosphate <=> myo-Inositol. 1D-myo-Inositol 3-phosphate + H2O <=> myo-Inositol + Orthophosphate (R01187, EC 3.1.3.25). Catalysed by myo-inositol-1(or 4)-monophosphatase: 138123853.
- myo-Inositol <=> 2,4,6/3,5-Pentahydroxycyclohexanone. myo-Inositol + NAD+ <=> 2,4,6/3,5-Pentahydroxycyclohexanone + NADH + H+ (R01183, EC 1.1.1.18). Catalysed by myo-inositol 2-dehydrogenase / D-chiro-inositol 1-dehydrogenase: 138132713.
- Starch <=> D-Glucose 1-phosphate. Starch + Orthophosphate <=> Amylose + D-Glucose 1-phosphate (R02111, EC 2.4.1.1). Catalysed by glycogen phosphorylase: Glyp (138133689); glycogen debranching enzyme: 138127394.
- Starch <=> Maltose + Dextrin. Starch <=> Dextrin + Maltose (R02112, EC 3.2.1.1). Catalysed by alpha-amylase: 138134079, 138134999, 138135092.
- Maltodextrin <=> Maltose. Maltodextrin + H2O <=> Maltose (R11262, EC 3.2.1.1). Catalysed by alpha-amylase: 138134079, 138134999, 138135092.
- Succinate <=> Succinyl-CoA. GTP + Succinate + CoA <=> GDP + Orthophosphate + Succinyl-CoA (R00432, EC 6.2.1.4). Catalysed by succinyl-CoA synthetase alpha subunit: 138122792, Scsalpha1 (138139865); succinyl-CoA synthetase beta subunit: ScsbetaA (138130144), ScsbetaG (138139975).
- Succinate <=> Succinyl-CoA. ITP + Succinate + CoA <=> IDP + Orthophosphate + Succinyl-CoA (R00727, EC 6.2.1.4). Catalysed by succinyl-CoA synthetase alpha subunit: 138122792, Scsalpha1; succinyl-CoA synthetase beta subunit: ScsbetaA, ScsbetaG.
- Succinate <=> Fumarate. Quinone + Succinate <=> Hydroquinone + Fumarate (R02164, EC 1.3.5.1). Catalysed by succinate dehydrogenase (ubiquinone) flavoprotein subunit: 138134039, SdhA (138139126); succinate dehydrogenase (ubiquinone) iron-sulfur subunit: SdhB (138125299), 138130859; succinate dehydrogenase (ubiquinone) cytochrome b560 subunit: 138135191; succinate dehydrogenase (ubiquinone) membrane anchor subunit: SdhD (138123030).
- L-Threonine <=> Glycine. L-Threonine <=> Glycine + Acetaldehyde (R00751, EC 4.1.2.48). Catalysed by threonine aldolase: 138138640.
- L-Threonine <=> 2-Oxobutanoate. L-Threonine <=> 2-Oxobutanoate + Ammonia (R00996, EC 4.3.1.19). Catalysed by threonine dehydratase: Srr.
- Fe-coproporphyrin III <=> Coproporphyrin III. Fe-coproporphyrin III + 2 H+ <=> Coproporphyrin III + Fe2+ (R11329, EC 4.99.1.9). Catalysed by protoporphyrin/coproporphyrin ferrochelatase: FeCH.
- Aminofructose 6-phosphate <=> Iminoerythrose 4-phosphate. Aminofructose 6-phosphate + D-Ribose 5-phosphate <=> Iminoerythrose 4-phosphate + Sedoheptulose 7-phosphate (R06590, EC 2.2.1.1). Catalysed by transketolase: 138140202.
- AMP <=> ADP. ATP + AMP <=> 2 ADP (R00127, EC 2.7.4.3). Catalysed by adenylate kinase: 138123929, 138130775; adenylate kinase: Ak6 (138138131); adenylate/nucleoside-diphosphate kinase: 138127125.
- AMP <=> IMP. AMP + H2O <=> IMP + Ammonia (R00181, EC 3.5.4.6). Catalysed by AMP deaminase: AMPdeam (138123648).
- IMP <=> 1-(5'-Phosphoribosyl)-5-formamido-4-imidazolecarboxamide. IMP + H2O <=> 1-(5'-Phosphoribosyl)-5-formamido-4-imidazolecarboxamide (R01127, EC 3.5.4.10). Catalysed by phosphoribosylaminoimidazolecarboxamide formyltransferase / IMP cyclohydrolase: 138135753.
- IMP <=> Xanthosine 5'-phosphate. IMP + NAD+ + H2O <=> Xanthosine 5'-phosphate + NADH + H+ (R01130, EC 1.1.1.205). Catalysed by IMP dehydrogenase: ras (138140284).
- Xanthosine 5'-phosphate <=> Xanthosine. Xanthosine 5'-phosphate + H2O <=> Xanthosine + Orthophosphate (R02719, EC 3.1.3.5). Catalysed by 5'-nucleotidase: 138124556, Nt5b (138136758); 5'-nucleotidase: 138137930.
- Xanthosine <=> Xanthine. Xanthosine + Orthophosphate <=> Xanthine + alpha-D-Ribose 1-phosphate (R02297, EC 2.4.2.1). Catalysed by purine-nucleoside phosphorylase: 138141510.
- AMP <=> ADP. Nucleoside triphosphate + AMP <=> NDP + ADP (R00333, EC 2.7.4.10). Catalysed by nucleoside-triphosphate--adenylate kinase: Ak3 (138124173).
- L-Asparagine <=> L-Aspartate. L-Asparagine + H2O <=> L-Aspartate + Ammonia (R00485, EC 3.5.1.1). Catalysed by L-asparaginase / beta-aspartyl-peptidase: 138134982.
- Sulfate <=> Adenylyl sulfate. ATP + Sulfate <=> Diphosphate + Adenylyl sulfate (R00529, EC 2.7.7.4). Catalysed by 3'-phosphoadenosine 5'-phosphosulfate synthase: Papss (138126522).
- L-Asparagine <=> L-Aspartate. ATP + L-Aspartate + L-Glutamine + H2O <=> AMP + Diphosphate + L-Asparagine + L-Glutamate (R00578, EC 6.3.5.4). Catalysed by asparagine synthase (glutamine-hydrolysing): AsnS (138130750).
- N-Acetylornithine <=> L-Ornithine. N-Acetylornithine + H2O <=> Acetate + L-Ornithine (R00669, EC 3.5.1.14). Catalysed by aminoacylase: 138125747.
- (S)-Lactate <=> Pyruvate. (S)-Lactate + NAD+ <=> Pyruvate + NADH + H+ (R00703, EC 1.1.1.27). Catalysed by L-lactate dehydrogenase: Ldh (138138300).
- Ethanol <=> Acetaldehyde. Ethanol + NADP+ <=> Acetaldehyde + NADPH + H+ (R00746, EC 1.1.1.2). Catalysed by alcohol dehydrogenase (NADP+): 138122838.
- Ethanol <=> Acetaldehyde. Ethanol + NAD+ <=> Acetaldehyde + NADH + H+ (R00754, EC 1.1.1.1). Catalysed by S-(hydroxymethyl)glutathione dehydrogenase / alcohol dehydrogenase: Fdh (138134682).
- L-Leucine <=> 4-Methyl-2-oxopentanoate. L-Leucine + 2-Oxoglutarate <=> 4-Methyl-2-oxopentanoate + L-Glutamate (R01090, EC 2.6.1.42). Catalysed by branched-chain amino acid aminotransferase: Bcat.
- Butanoyl-CoA <=> Crotonoyl-CoA. Butanoyl-CoA + FAD <=> FADH2 + Crotonoyl-CoA (R01175, EC 1.3.3.6, 1.3.8.1). Catalysed by acyl-CoA oxidase: 138126181; butyryl-CoA dehydrogenase: Arc42 (138127668), 138138379.
- alpha-D-Glucose <=> beta-D-Glucose (R01602, EC 5.1.3.3). Catalysed by aldose 1-epimerase: 138140211.
- (S)-3-Hydroxybutanoyl-CoA <=> Acetoacetyl-CoA. (S)-3-Hydroxybutanoyl-CoA + NAD+ <=> Acetoacetyl-CoA + NADH + H+ (R01975, EC 1.1.1.35). Catalysed by 3-hydroxyacyl-CoA dehydrogenase: 138139354.
- 2-Hexaprenyl-3-methyl-5-hydroxy-6-methoxy-1,4-benzoquinone <=> Ubiquinone-6. 2-Hexaprenyl-3-methyl-5-hydroxy-6-methoxy-1,4-benzoquinone + S-Adenosyl-L-methionine <=> Ubiquinone-6 + S-Adenosyl-L-homocysteine (R02175, EC 2.1.1.64). Catalysed by polyprenyldihydroxybenzoate methyltransferase / 3-demethylubiquinol 3-O-methyltransferase: 138123444.
- Bilirubin <=> Bilirubin beta-diglucuronide. 2 UDP-glucuronate + Bilirubin <=> 2 UDP + Bilirubin beta-diglucuronide (R02389, EC 2.4.1.17). Catalysed by glucuronosyltransferase: 138126027, 138130291, 138136672.
- Bilirubin beta-diglucuronide <=> D-Urobilinogen. Bilirubin beta-diglucuronide + 2 H2O + 3 Reduced acceptor <=> D-Urobilinogen + 2 D-Glucuronate + 3 Acceptor (R04979, EC 3.2.1.31). Catalysed by beta-glucuronidase: 138138118, 138138119, 138138192.
- Bilirubin <=> Biliverdin. Bilirubin + NAD+ <=> Biliverdin + NADH + H+ (R02391, EC 1.3.1.24). Catalysed by biliverdin reductase / flavin reductase: 138123682.
- Bilirubin <=> Biliverdin. Bilirubin + NADP+ <=> Biliverdin + NADPH + H+ (R02393, EC 1.3.1.24). Catalysed by biliverdin reductase / flavin reductase: 138123682.
- (S)-3-Hydroxybutanoyl-CoA <=> Crotonoyl-CoA. (S)-3-Hydroxybutanoyl-CoA <=> Crotonoyl-CoA + H2O (R03026, EC 4.2.1.17). Catalysed by enoyl-CoA hydratase: Echs1 (138138006); enoyl-CoA hydratase / long-chain 3-hydroxyacyl-CoA dehydrogenase: Mtpalpha (138130558).
- (S)-2-Methylbutanoyl-CoA <=> 2-Methylbut-2-enoyl-CoA. (S)-2-Methylbutanoyl-CoA + Acceptor <=> 2-Methylbut-2-enoyl-CoA + Reduced acceptor (R03172, EC 1.3.8.1). Catalysed by butyryl-CoA dehydrogenase: Arc42, 138138379.
- Links (S)-2-Methylbutanoyl-CoA and CoA. (S)-2-Methylbutanoyl-CoA + Enzyme N6-(dihydrolipoyl)lysine <=> CoA + [Dihydrolipoyllysine-residue (2-methylpropanoyl)transferase] S-(2-methylbutanoyl)dihydrolipoyllysine (R03174, EC 2.3.1.168). Catalysed by 2-oxoisovalerate dehydrogenase E2 component (dihydrolipoyl transacylase): Dbct (138140287).
- (2E,6E)-Farnesol <=> 2-trans,6-trans-Farnesal. (2E,6E)-Farnesol + NADP+ <=> 2-trans,6-trans-Farnesal + NADPH + H+ (R03264, EC 1.1.1.216). Catalysed by NADP+-dependent farnesol dehydrogenase: 138123820, 138123859, 138123889, 138127936, 138128760, 138129205, 138129782, 138129904, 138129943, 138129944, 138129949, 138136251, 138136258.
- 5-Phosphoribosylamine <=> 5'-Phosphoribosylglycinamide. ATP + 5-Phosphoribosylamine + Glycine <=> ADP + Orthophosphate + 5'-Phosphoribosylglycinamide (R04144, EC 6.3.4.13). Catalysed by phosphoribosylamine--glycine ligase / phosphoribosylglycinamide formyltransferase / phosphoribosylformylglycinamidine cyclo-ligase: Gart (138138452).
- 5'-Phosphoribosylglycinamide <=> 5'-Phosphoribosyl-N-formylglycinamide. 10-Formyltetrahydrofolate + 5'-Phosphoribosylglycinamide <=> Tetrahydrofolate + 5'-Phosphoribosyl-N-formylglycinamide (R04325, EC 2.1.2.2). Catalysed by phosphoribosylamine--glycine ligase / phosphoribosylglycinamide formyltransferase / phosphoribosylformylglycinamidine cyclo-ligase: Gart.
- 5'-Phosphoribosyl-N-formylglycinamide <=> 2-(Formamido)-N1-(5'-phosphoribosyl)acetamidine. ATP + 5'-Phosphoribosyl-N-formylglycinamide + L-Glutamine + H2O <=> ADP + Orthophosphate + 2-(Formamido)-N1-(5'-phosphoribosyl)acetamidine + L-Glutamate (R04463, EC 6.3.5.3). Catalysed by phosphoribosylformylglycinamidine synthase: Pfas (138133681).
- 2-(Formamido)-N1-(5'-phosphoribosyl)acetamidine <=> Aminoimidazole ribotide. ATP + 2-(Formamido)-N1-(5'-phosphoribosyl)acetamidine <=> ADP + Orthophosphate + Aminoimidazole ribotide (R04208, EC 6.3.3.1). Catalysed by phosphoribosylamine--glycine ligase / phosphoribosylglycinamide formyltransferase / phosphoribosylformylglycinamidine cyclo-ligase: Gart.
- 1-(5'-Phosphoribosyl)-5-amino-4-(N-succinocarboxamide)-imidazole <=> 1-(5'-Phosphoribosyl)-5-amino-4-imidazolecarboxamide. 1-(5'-Phosphoribosyl)-5-amino-4-(N-succinocarboxamide)-imidazole <=> Fumarate + 1-(5'-Phosphoribosyl)-5-amino-4-imidazolecarboxamide (R04559, EC 4.3.2.2). Catalysed by adenylosuccinate lyase: Adsl (138139478).
- 1-(5'-Phosphoribosyl)-5-amino-4-imidazolecarboxamide <=> 1-(5'-Phosphoribosyl)-5-formamido-4-imidazolecarboxamide. 10-Formyltetrahydrofolate + 1-(5'-Phosphoribosyl)-5-amino-4-imidazolecarboxamide <=> Tetrahydrofolate + 1-(5'-Phosphoribosyl)-5-formamido-4-imidazolecarboxamide (R04560, EC 2.1.2.3). Catalysed by phosphoribosylaminoimidazolecarboxamide formyltransferase / IMP cyclohydrolase: 138135753.
- (2S,3S)-3-Hydroxy-2-methylbutanoyl-CoA <=> 2-Methylacetoacetyl-CoA. (2S,3S)-3-Hydroxy-2-methylbutanoyl-CoA + NAD+ <=> 2-Methylacetoacetyl-CoA + NADH + H+ (R04203, EC 1.1.1.178, 1.1.1.35). Catalysed by 3-hydroxyacyl-CoA dehydrogenase: 138139354; 3-hydroxyacyl-CoA dehydrogenase / 3-hydroxy-2-methylbutyryl-CoA dehydrogenase: scu (138138610).
- (2S,3S)-3-Hydroxy-2-methylbutanoyl-CoA <=> 2-Methylbut-2-enoyl-CoA. (2S,3S)-3-Hydroxy-2-methylbutanoyl-CoA <=> 2-Methylbut-2-enoyl-CoA + H2O (R04204, EC 4.2.1.17). Catalysed by enoyl-CoA hydratase: Echs1; enoyl-CoA hydratase / long-chain 3-hydroxyacyl-CoA dehydrogenase: Mtpalpha.
- Lathosterol <=> 7-Dehydrocholesterol. Lathosterol + 2 Ferrocytochrome b5 + Oxygen + 2 H+ <=> 7-Dehydrocholesterol + 2 Ferricytochrome b5 + 2 H2O (R07215, EC 1.14.19.20). Catalysed by Delta7-sterol 5-desaturase: 138134872.
- 1,7-Dimethylxanthine <=> 1,7-Dimethyluric acid. 1,7-Dimethylxanthine + Oxygen + H2O <=> 1,7-Dimethyluric acid + Hydrogen peroxide (R07977, EC 1.17.3.2). Catalysed by xanthine dehydrogenase/oxidase: 138140196, 138140197.
- Very-long-chain (3R)-3-hydroxyacyl-CoA <=> Very-long-chain 3-oxoacyl-CoA. Very-long-chain (3R)-3-hydroxyacyl-CoA + NADP+ <=> Very-long-chain 3-oxoacyl-CoA + NADPH + H+ (R10826, EC 1.1.1.330). Catalysed by 17beta-estradiol 17-dehydrogenase / very-long-chain 3-oxoacyl-CoA reductase: spidey (138139786).
- Very-long-chain (3R)-3-hydroxyacyl-CoA <=> Very-long-chain trans-2,3-dehydroacyl-CoA. Very-long-chain (3R)-3-hydroxyacyl-CoA <=> Very-long-chain trans-2,3-dehydroacyl-CoA + H2O (R10827, EC 4.2.1.134). Catalysed by very-long-chain (3R)-3-hydroxyacyl-CoA dehydratase: Hacd1 (138131438), Hacd2 (138137451).
- Very-long-chain trans-2,3-dehydroacyl-CoA <=> Very-long-chain acyl-CoA. Very-long-chain acyl-CoA + NADP+ <=> Very-long-chain trans-2,3-dehydroacyl-CoA + NADPH + H+ (R10828, EC 1.3.1.93). Catalysed by very-long-chain enoyl-CoA reductase: Sc2 (138140497).
- UDP-glucose <=> D-Glucose 1-phosphate. UTP + D-Glucose 1-phosphate <=> Diphosphate + UDP-glucose (R00289, EC 2.7.7.9). Catalysed by UTP--glucose-1-phosphate uridylyltransferase: UGP (138124102).
- UDP-glucose <=> Amylose. UDP-glucose + Amylose <=> UDP + Amylose (R00292, EC 2.4.1.11). Catalysed by glycogen synthase: Glys (138128546).
- Sucrose <=> D-Fructose. Sucrose + H2O <=> D-Fructose + D-Glucose (R00801, EC 3.2.1.20). Catalysed by alpha-glucosidase: 138133600.
- UDP-glucose <=> alpha,alpha'-Trehalose 6-phosphate. UDP-glucose + alpha-D-Glucose 6-phosphate <=> UDP + alpha,alpha'-Trehalose 6-phosphate (R02737, EC 2.4.1.15). Catalysed by trehalose 6-phosphate synthase/phosphatase: Tps1 (138133887).
- alpha,alpha'-Trehalose 6-phosphate <=> alpha,alpha-Trehalose. alpha,alpha'-Trehalose 6-phosphate + H2O <=> alpha,alpha-Trehalose + Orthophosphate (R02778, EC 3.1.3.12). Catalysed by trehalose 6-phosphate synthase/phosphatase: Tps1.
- (S)-3-Methyl-2-oxopentanoic acid + Enzyme N6-(lipoyl)lysine <=> [Dihydrolipoyllysine-residue (2-methylpropanoyl)transferase] S-(2-methylbutanoyl)dihydrolipoyllysine + CO2 (R04225, EC 1.2.4.4). Catalysed by 2-oxoisovalerate dehydrogenase E1 component subunit alpha: BckdhA (138136597); 2-oxoisovalerate dehydrogenase E1 component subunit beta: BckdhB (138136112).
- Episterol + 2 Ferrocytochrome b5 + Oxygen + 2 H+ <=> 5,7,24(28)-Ergostatrienol + 2 Ferricytochrome b5 + 2 H2O (R07505). Catalysed by Delta7-sterol 5-desaturase: 138134872.
- Enzyme N6-(dihydrolipoyl)lysine + NAD+ <=> Enzyme N6-(lipoyl)lysine + NADH + H+ (R07618, EC 1.8.1.4). Catalysed by dihydrolipoyl dehydrogenase: 138125443.

## Other genes on the map
- 138124686: Golgi-resident PAP phosphatase [K15759; EC 3.1.3.7]

## Modules complete in this genome
- C10-C20 isoprenoid biosynthesis, non-plant eukaryotes (M00367)
- C5 isoprenoid biosynthesis, mevalonate pathway (M00095)
- Heme biosynthesis, animals and fungi, glycine => heme (M00868)
